Pathway: Metabolic pathways - Ponticoccus alexandrii (part 3 of 9)
KEGG pathway palx01100
Organism: Ponticoccus alexandrii (Prokaryotes > Bacteria > Alphaproteobacteria > Ponticoccus)
The steps and any description are KEGG's general ones. This genome's genes are matched to them by orthology.

Coenzyme A biosynthesis, pantothenate => CoA (module M00120, complete in this genome)
3) (R)-4'-Phosphopantothenoyl-L-cysteine <=> Pantetheine 4'-phosphate. (R)-4'-Phosphopantothenoyl-L-cysteine <=> Pantetheine 4'-phosphate + CO2 (R03269, EC 4.1.1.36). Catalysed by phosphopantothenoylcysteine decarboxylase / phosphopantothenate---cysteine ligase: coaBC.
4) Pantetheine 4'-phosphate <=> Dephospho-CoA. ATP + Pantetheine 4'-phosphate <=> Diphosphate + Dephospho-CoA (R03035, EC 2.7.7.3). Catalysed by pantetheine-phosphate adenylyltransferase: coaD (GQA70_11870).
5) Dephospho-CoA <=> CoA. ATP + Dephospho-CoA <=> ADP + CoA (R00130, EC 2.7.1.24). Catalysed by dephospho-CoA kinase: GQA70_19390.

Galactonate degradation, De Ley-Doudoroff pathway, galactonate => glycerate-3P (module M00552, complete in this genome)
1) D-Galactonate <=> 2-Dehydro-3-deoxy-D-galactonate. D-Galactonate <=> 2-Dehydro-3-deoxy-D-galactonate + H2O (R03033, EC 4.2.1.6). Catalysed by galactonate dehydratase: GQA70_22345.
2) 2-Dehydro-3-deoxy-D-galactonate <=> 2-Dehydro-3-deoxy-6-phospho-D-galactonate. ATP + 2-Dehydro-3-deoxy-D-galactonate <=> ADP + 2-Dehydro-3-deoxy-6-phospho-D-galactonate (R03387, EC 2.7.1.58). Catalysed by 2-dehydro-3-deoxygalactonokinase: GQA70_18835.
3) 2-Dehydro-3-deoxy-6-phospho-D-galactonate <=> D-Glyceraldehyde 3-phosphate. 2-Dehydro-3-deoxy-6-phospho-D-galactonate <=> Pyruvate + D-Glyceraldehyde 3-phosphate (R01064, EC 4.1.2.21). Catalysed by 2-dehydro-3-deoxyphosphogalactonate aldolase: GQA70_18840.
4) D-Glyceraldehyde 3-phosphate <=> 3-Phospho-D-glyceroyl phosphate. Reaction R01061 (GQA70_00095, gap), as in step 6 of module M00001.
5) 3-Phospho-D-glyceroyl phosphate <=> 3-Phospho-D-glycerate. Reaction R01512 (pgk), as in step 7 of module M00001.

Molybdenum cofactor biosynthesis, GTP => molybdenum cofactor (module M00880, complete in this genome)
1) GTP <=> (8S)-3',8-Cyclo-7,8-dihydroguanosine 5'-triphosphate. GTP + S-Adenosyl-L-methionine + Reduced acceptor <=> (8S)-3',8-Cyclo-7,8-dihydroguanosine 5'-triphosphate + 5'-Deoxyadenosine + L-Methionine + Acceptor (R09394, EC 4.1.99.22). Catalysed by GTP 3',8-cyclase: moaA (GQA70_08235).
2) (8S)-3',8-Cyclo-7,8-dihydroguanosine 5'-triphosphate <=> Precursor Z. (8S)-3',8-Cyclo-7,8-dihydroguanosine 5'-triphosphate + H2O <=> Precursor Z + Diphosphate (R11372, EC 4.6.1.17). Catalysed by cyclic pyranopterin monophosphate synthase: moaC (GQA70_08435).
3) Precursor Z <=> Molybdopterin. Precursor Z + 2 Thiocarboxy-[sulfur-carrier protein] <=> Molybdopterin + 2 Sulfur-carrier protein (R09395, EC 2.8.1.12). Catalysed by molybdopterin synthase catalytic subunit: GQA70_03665.
4) Molybdopterin <=> Adenylated molybdopterin. ATP + Molybdopterin <=> Diphosphate + Adenylated molybdopterin (R09726, EC 2.7.7.75). Catalysed by molybdopterin adenylyltransferase: moaB (GQA70_17805).
5) Adenylated molybdopterin <=> Molybdoenzyme molybdenum cofactor. Adenylated molybdopterin + Molybdate <=> Molybdoenzyme molybdenum cofactor + AMP + H2O (R09735, EC 2.10.1.1). Catalysed by molybdopterin molybdotransferase: GQA70_08430, GQA70_16425.

Adenine ribonucleotide biosynthesis, IMP => ADP,ATP (module M00049, complete in this genome)
1) IMP <=> N6-(1,2-Dicarboxyethyl)-AMP. GTP + IMP + L-Aspartate <=> GDP + Orthophosphate + N6-(1,2-Dicarboxyethyl)-AMP (R01135, EC 6.3.4.4). Catalysed by adenylosuccinate synthase: GQA70_18380.
2) N6-(1,2-Dicarboxyethyl)-AMP <=> AMP. N6-(1,2-Dicarboxyethyl)-AMP <=> Fumarate + AMP (R01083, EC 4.3.2.2). Catalysed by adenylosuccinate lyase: GQA70_12525.
3) AMP <=> ADP. ATP + AMP <=> 2 ADP (R00127, EC 2.7.4.3). Catalysed by adenylate kinase: GQA70_07110, GQA70_16885.
4) ADP <=> ATP. ATP + NDP <=> ADP + Nucleoside triphosphate (R00331, EC 2.7.4.6). Catalysed by nucleoside-diphosphate kinase: GQA70_08020.

C1-unit interconversion, prokaryotes (module M00140, complete in this genome)
1) Tetrahydrofolate <=> 5,10-Methylenetetrahydrofolate. 5,10-Methylenetetrahydrofolate + Glycine + H2O <=> Tetrahydrofolate + L-Serine (R00945, EC 2.1.2.1). Catalysed by glycine hydroxymethyltransferase: GQA70_02395, GQA70_20975, GQA70_23255.
2) 5,10-Methylenetetrahydrofolate <=> 5,10-Methenyltetrahydrofolate. 5,10-Methylenetetrahydrofolate + NADP+ <=> 5,10-Methenyltetrahydrofolate + NADPH (R01220, EC 1.5.1.5). Catalysed by methylenetetrahydrofolate dehydrogenase (NADP+) / methenyltetrahydrofolate cyclohydrolase: folD (GQA70_15245), folD (GQA70_21020), folD (GQA70_23200), GQA70_23205.
3) 5,10-Methenyltetrahydrofolate <=> 10-Formyltetrahydrofolate. 5,10-Methenyltetrahydrofolate + H2O <=> 10-Formyltetrahydrofolate + H+ (R01655, EC 3.5.4.9). Catalysed by methylenetetrahydrofolate dehydrogenase (NADP+) / methenyltetrahydrofolate cyclohydrolase: folD, GQA70_23205.
4) 10-Formyltetrahydrofolate <=> Tetrahydrofolate. Tetrahydrofolate + Formate + ATP <=> ADP + Orthophosphate + 10-Formyltetrahydrofolate (R00943, EC 6.3.4.3). Catalysed by formate--tetrahydrofolate ligase: GQA70_15250, GQA70_23195.

Entner-Doudoroff pathway, glucose-6P => glyceraldehyde-3P + pyruvate (module M00008, complete in this genome)
1) beta-D-Glucose 6-phosphate <=> D-Glucono-1,5-lactone 6-phosphate. beta-D-Glucose 6-phosphate + NADP+ <=> D-Glucono-1,5-lactone 6-phosphate + NADPH + H+ (R02736, EC 1.1.1.363, 1.1.1.49). Catalysed by glucose-6-phosphate 1-dehydrogenase: zwf (GQA70_08325).
2) D-Glucono-1,5-lactone 6-phosphate <=> 6-Phospho-D-gluconate. D-Glucono-1,5-lactone 6-phosphate + H2O <=> 6-Phospho-D-gluconate (R02035, EC 3.1.1.31). Catalysed by 6-phosphogluconolactonase: pgl (GQA70_08330).
3) 6-Phospho-D-gluconate <=> 2-Dehydro-3-deoxy-6-phospho-D-gluconate. 6-Phospho-D-gluconate <=> 2-Dehydro-3-deoxy-6-phospho-D-gluconate + H2O (R02036, EC 4.2.1.12). Catalysed by phosphogluconate dehydratase: GQA70_07440.
4) 2-Dehydro-3-deoxy-6-phospho-D-gluconate <=> D-Glyceraldehyde 3-phosphate + Pyruvate (R05605, EC 4.1.2.14). Catalysed by 2-dehydro-3-deoxyphosphogluconate aldolase / (4S)-4-hydroxy-2-oxoglutarate aldolase: eda (GQA70_07435).

Glycine cleavage system (module M00621, complete in this genome)
1) Glycine + Lipoylprotein <=> [Protein]-S8-aminomethyldihydrolipoyllysine + CO2 (R03425, EC 1.4.4.2). Catalysed by glycine cleavage system P protein (glycine dehydrogenase): gcvP (GQA70_19035).
2) [Protein]-S8-aminomethyldihydrolipoyllysine + Tetrahydrofolate <=> Dihydrolipoylprotein + 5,10-Methylenetetrahydrofolate + Ammonia (R04125, EC 2.1.2.10). Catalysed by glycine cleavage system T protein (aminomethyltransferase): gcvT (GQA70_19045), tdm (GQA70_23210), GQA70_23290.
3) Dihydrolipoylprotein <=> Lipoylprotein. Dihydrolipoylprotein + NAD+ <=> Lipoylprotein + NADH + H+ (R03815, EC 1.8.1.4). Catalysed by dihydrolipoyl dehydrogenase: lpdA.
4) From the substrate of step 2: Glycine + Tetrahydrofolate <=> Ammonia + 5,10-Methylenetetrahydrofolate. Glycine + Tetrahydrofolate + NAD+ <=> 5,10-Methylenetetrahydrofolate + Ammonia + CO2 + NADH + H+ (R01221, EC 1.4.1.27). Catalysed by glycine cleavage system P protein (glycine dehydrogenase): gcvP; dihydrolipoyl dehydrogenase: lpdA; glycine cleavage system T protein (aminomethyltransferase): gcvT, tdm, GQA70_23290; glycine cleavage system H protein: gcvH (GQA70_19040).

Leucine biosynthesis, 2-oxoisovalerate => 2-oxoisocaproate (module M00432, complete in this genome)
1) 3-Methyl-2-oxobutanoic acid + Acetyl-CoA <=> alpha-Isopropylmalate. alpha-Isopropylmalate + CoA <=> Acetyl-CoA + 3-Methyl-2-oxobutanoic acid + H2O (R01213, EC 2.3.3.13). Catalysed by 2-isopropylmalate synthase: GQA70_12430, GQA70_18480.
2) alpha-Isopropylmalate => (2R,3S)-3-Isopropylmalate. alpha-Isopropylmalate <=> 2-Isopropylmaleate + H2O (R03968, EC 4.2.1.33). Catalysed by 3-isopropylmalate/(R)-2-methylmalate dehydratase large subunit: leuC (GQA70_18780); 3-isopropylmalate/(R)-2-methylmalate dehydratase small subunit: leuD (GQA70_18785). Then: (2R,3S)-3-Isopropylmalate <=> 2-Isopropylmaleate + H2O (R04001, EC 4.2.1.33). Catalysed by 3-isopropylmalate/(R)-2-methylmalate dehydratase large subunit: leuC; 3-isopropylmalate/(R)-2-methylmalate dehydratase small subunit: leuD.
3) (2R,3S)-3-Isopropylmalate <=> 4-Methyl-2-oxopentanoate. (2R,3S)-3-Isopropylmalate + NAD+ <=> (2S)-2-Isopropyl-3-oxosuccinate + NADH + H+ (R04426, EC 1.1.1.85). Catalysed by 3-isopropylmalate dehydrogenase: GQA70_02040, leuB (GQA70_18800). Then: 4-Methyl-2-oxopentanoate + CO2 <=> (2S)-2-Isopropyl-3-oxosuccinate (R01652). Non-enzymatic.

Fatty acid biosynthesis, initiation (module M00082, complete in this genome)
1) Acetyl-CoA <=> Malonyl-CoA. ATP + Acetyl-CoA + HCO3- <=> ADP + Orthophosphate + Malonyl-CoA (R00742, EC 6.4.1.2). Catalysed by acetyl-CoA carboxylase, biotin carboxylase subunit: accC (GQA70_13870); acetyl-CoA carboxylase carboxyl transferase subunit alpha: GQA70_15370; acetyl-CoA carboxylase carboxyl transferase subunit beta: GQA70_01190; acetyl-CoA carboxylase biotin carboxyl carrier protein: accB (GQA70_13865).
2) Malonyl-CoA <=> Malonyl-[acyl-carrier protein]. Malonyl-CoA + Acyl-carrier protein <=> CoA + Malonyl-[acyl-carrier protein] (R01626, EC 2.3.1.39). Catalysed by [acyl-carrier-protein] S-malonyltransferase: fabD (GQA70_07905).
3) From the substrate of step 1: Acetyl-CoA <=> Acetyl-[acyl-carrier protein]. Reaction R01624. No gene is listed for this step.
4) Acetyl-[acyl-carrier protein] + Malonyl-[acyl-carrier protein] <=> Acetoacetyl-[acp]. Reaction R04355 (fabB, fabF), as in step 1 of module M00083.
Alternative to steps 3-4: Acetyl-CoA + Malonyl-[acyl-carrier protein] <=> Acetoacetyl-[acp]. Acetyl-CoA + Malonyl-[acyl-carrier protein] <=> Acetoacetyl-[acp] + CoA + CO2 (R10707, EC 2.3.1.180). Catalysed by 3-oxoacyl-[acyl-carrier-protein] synthase III: fabH (GQA70_08930).

dTDP-L-Rha biosynthesis, Glc-1P => dTDP-L-Rha (module M00793, complete in this genome)
1) D-Glucose 1-phosphate <=> dTDP-glucose. dTTP + D-Glucose 1-phosphate <=> Diphosphate + dTDP-glucose (R02328, EC 2.7.7.24). Catalysed by glucose-1-phosphate thymidylyltransferase: rfbA (GQA70_19730).
2) dTDP-glucose <=> dTDP-4-oxo-6-deoxy-D-glucose. dTDP-glucose <=> dTDP-4-oxo-6-deoxy-D-glucose + H2O (R06513, EC 4.2.1.46). Catalysed by dTDP-glucose 4,6-dehydratase: rfbB (GQA70_21260).
3) dTDP-4-oxo-6-deoxy-D-glucose <=> dTDP-4-dehydro-beta-L-rhamnose (R06514, EC 5.1.3.13). Catalysed by dTDP-4-dehydrorhamnose 3,5-epimerase: rfbC (GQA70_19695).
4) dTDP-4-dehydro-beta-L-rhamnose <=> dTDP-L-rhamnose. dTDP-L-rhamnose + NADP+ <=> dTDP-4-dehydro-beta-L-rhamnose + NADPH + H+ (R02777, EC 1.1.1.133). Catalysed by dTDP-4-dehydrorhamnose reductase: rfbD (GQA70_14985).

Glycogen biosynthesis, glucose-1P => glycogen/starch (module M00854, complete in this genome)
1) D-Glucose 1-phosphate <=> UDP-glucose. UTP + D-Glucose 1-phosphate <=> Diphosphate + UDP-glucose (R00289, EC 2.7.7.9). Catalysed by UTP--glucose-1-phosphate uridylyltransferase: galU (GQA70_00965).
2) UDP-glucose <=> Amylose. Reaction R00292. No gene is listed for this step.
3) From the substrate of step 1: D-Glucose 1-phosphate <=> ADP-glucose. ATP + D-Glucose 1-phosphate <=> Diphosphate + ADP-glucose (R00948, EC 2.7.7.27). Catalysed by glucose-1-phosphate adenylyltransferase: glgC (GQA70_00845).
4) ADP-glucose <=> Amylose. ADP-glucose + Amylose <=> ADP + Amylose (R02421, EC 2.4.1.21). Catalysed by starch synthase: glgA (GQA70_00850).
5) Amylose <=> Starch (R02110, EC 2.4.1.18). Catalysed by 1,4-alpha-glucan branching enzyme: glgB (GQA70_00840).

Lipoic acid biosynthesis, plants and bacteria, octanoyl-ACP => dihydrolipoyl-E2/H (module M00881, complete in this genome)
1) Octanoyl-[acp] <=> [Lipoyl-carrier protein E2]-N6-octanoyl-L-lysine. Octanoyl-[acp] + Lipoyl-carrier protein E2 <=> [Lipoyl-carrier protein E2]-N6-octanoyl-L-lysine + Acyl-carrier protein (R12427, EC 2.3.1.181). Catalysed by lipoyl(octanoyl) transferase: lipB (GQA70_11235).
2) [Lipoyl-carrier protein E2]-N6-octanoyl-L-lysine <=> Enzyme N6-(dihydrolipoyl)lysine. [Lipoyl-carrier protein E2]-N6-octanoyl-L-lysine + [Fe-S] cluster scaffold protein carrying a [4Fe-4S]2+ cluster + 2 S-Adenosyl-L-methionine + 2 Reduced [2Fe-2S] ferredoxin + 8 H+ <=> Enzyme N6-(dihydrolipoyl)lysine + [Fe-S] cluster scaffold protein + 2 Hydrogen sulfide + 4 Fe2+ + 2 L-Methionine + 2 5'-Deoxyadenosine + 2 Oxidized [2Fe-2S] ferredoxin (R12423, EC 2.8.1.8). Catalysed by lipoyl synthase: lipA (GQA70_10820).
3) From the substrate of step 1: Octanoyl-[acp] <=> [Glycine cleavage system H]-N6-octanoyl-L-lysine. Octanoyl-[acp] + Glycine cleavage system H <=> [Glycine cleavage system H]-N6-octanoyl-L-lysine + Acyl-carrier protein (R12428, EC 2.3.1.181). Catalysed by lipoyl(octanoyl) transferase: lipB.
4) [Glycine cleavage system H]-N6-octanoyl-L-lysine <=> Dihydrolipoylprotein. [Glycine cleavage system H]-N6-octanoyl-L-lysine + [Fe-S] cluster scaffold protein carrying a [4Fe-4S]2+ cluster + 2 S-Adenosyl-L-methionine + 2 Reduced [2Fe-2S] ferredoxin + 8 H+ <=> Dihydrolipoylprotein + [Fe-S] cluster scaffold protein + 2 Hydrogen sulfide + 4 Fe2+ + 2 L-Methionine + 2 5'-Deoxyadenosine + 2 Oxidized [2Fe-2S] ferredoxin (R12424, EC 2.8.1.8). Catalysed by lipoyl synthase: lipA.

Guanine ribonucleotide degradation, GMP => Urate (module M00959, complete in this genome)
1) GMP <=> Guanosine. GMP + H2O <=> Guanosine + Orthophosphate (R01227, EC 3.1.3.5). Catalysed by 5'/3'-nucleotidase: surE; 5'-nucleotidase / UDP-sugar diphosphatase: GQA70_17200.
2) Guanosine <=> Guanine. Guanosine + Orthophosphate <=> Guanine + alpha-D-Ribose 1-phosphate (R02147, EC 2.4.2.1). Catalysed by purine-nucleoside phosphorylase: GQA70_22105; purine-nucleoside phosphorylase: deoD; purine-nucleoside/S-methyl-5'-thioadenosine phosphorylase / adenosine deaminase: pgeF.
3) Guanine <=> Xanthine. Guanine + H2O <=> Xanthine + Ammonia (R01676, EC 3.5.4.3). Catalysed by guanine deaminase: guaD (GQA70_00140), guaD (GQA70_13010).
4) Xanthine <=> Urate. Reaction R02103 (GQA70_22235, xdhA, xdhB, GQA70_15200), as in step 7 of module M00958.

Serine biosynthesis, glycerate-3P => serine (module M00020, complete in this genome)
1) 3-Phospho-D-glycerate <=> 3-Phosphonooxypyruvate. 3-Phospho-D-glycerate + NAD+ <=> 3-Phosphonooxypyruvate + NADH + H+ (R01513, EC 1.1.1.95). Catalysed by D-3-phosphoglycerate dehydrogenase / 2-oxoglutarate reductase: GQA70_01705, GQA70_02080, GQA70_16630, GQA70_20620, GQA70_23390.
2) 3-Phosphonooxypyruvate <=> O-Phospho-L-serine. O-Phospho-L-serine + 2-Oxoglutarate <=> 3-Phosphonooxypyruvate + L-Glutamate (R04173, EC 2.6.1.52). Catalysed by phosphoserine aminotransferase: GQA70_01700.
3) O-Phospho-L-serine <=> L-Serine. O-Phospho-L-serine + H2O <=> L-Serine + Orthophosphate (R00582, EC 3.1.3.3). Catalysed by phosphoserine phosphatase: serB (GQA70_18865).

Proline biosynthesis, glutamate => proline (module M00015, complete in this genome)
1) L-Glutamate <=> L-Glutamyl 5-phosphate. ATP + L-Glutamate <=> ADP + L-Glutamyl 5-phosphate (R00239, EC 2.7.2.11). Catalysed by glutamate 5-kinase: GQA70_07610.
2) L-Glutamyl 5-phosphate <=> L-Glutamate 5-semialdehyde. L-Glutamate 5-semialdehyde + Orthophosphate + NADP+ <=> L-Glutamyl 5-phosphate + NADPH + H+ (R03313, EC 1.2.1.41). Catalysed by glutamate-5-semialdehyde dehydrogenase: GQA70_07615.
3) L-Glutamate 5-semialdehyde <=> (S)-1-Pyrroline-5-carboxylate. L-Glutamate 5-semialdehyde <=> (S)-1-Pyrroline-5-carboxylate + H2O (R03314). Non-enzymatic.
4) (S)-1-Pyrroline-5-carboxylate <=> L-Proline. L-Proline + NADP+ <=> (S)-1-Pyrroline-5-carboxylate + NADPH + H+ (R01251, EC 1.5.1.2). Catalysed by pyrroline-5-carboxylate reductase: GQA70_01785, GQA70_23775.

Betaine biosynthesis, choline => betaine (module M00555, complete in this genome)
1) Choline <=> Betaine aldehyde. Choline + Acceptor <=> Betaine aldehyde + Reduced acceptor (R01025, EC 1.1.99.1). Catalysed by choline dehydrogenase: betA (GQA70_06350).
2) Betaine aldehyde <=> Betaine. Betaine aldehyde + NAD+ + H2O <=> Betaine + NADH + 2 H+ (R02565, EC 1.2.1.8). Catalysed by betaine-aldehyde dehydrogenase: betB (GQA70_06345). Alternatively: Betaine aldehyde + NADP+ + H2O <=> Betaine + NADPH + 2 H+ (R02566, EC 1.2.1.8). Catalysed by betaine-aldehyde dehydrogenase: betB.

Assimilatory nitrate reduction, nitrate => ammonia (module M00531, complete in this genome)
1) Nitrate <=> Nitrite. Nitrite + Acceptor + H2O <=> Nitrate + Reduced acceptor (R00798, EC 1.7.99.-). Catalysed by assimilatory nitrate reductase catalytic subunit: GQA70_21185.
2) Nitrite <=> Ammonia. Ammonia + 3 NAD+ + 2 H2O <=> Nitrite + 3 NADH + 3 H+ (R00787, EC 1.7.1.4). Catalysed by nitrite reductase [NAD(P)H] small subunit: nirD (GQA70_21190); nitrite reductase [NAD(P)H] large subunit: GQA70_21195. Alternatively: Ammonia + 3 NADP+ + 2 H2O <=> Nitrite + 3 NADPH + 3 H+ (R00789, EC 1.7.1.4). Catalysed by nitrite reductase [NAD(P)H] small subunit: nirD; nitrite reductase [NAD(P)H] large subunit: GQA70_21195.

Phosphatidylcholine (PC) biosynthesis, PE => PC (module M00091, complete in this genome)
1) Phosphatidylethanolamine <=> Phosphatidyl-N-methylethanolamine. S-Adenosyl-L-methionine + Phosphatidylethanolamine <=> S-Adenosyl-L-homocysteine + Phosphatidyl-N-methylethanolamine (R02056, EC 2.1.1.17). Catalysed by phosphatidylethanolamine/phosphatidyl-N-methylethanolamine N-methyltransferase: GQA70_13605.
2) Phosphatidyl-N-methylethanolamine <=> Phosphatidyl-N-dimethylethanolamine. S-Adenosyl-L-methionine + Phosphatidyl-N-methylethanolamine <=> S-Adenosyl-L-homocysteine + Phosphatidyl-N-dimethylethanolamine (R03424, EC 2.1.1.71). Catalysed by phosphatidylethanolamine/phosphatidyl-N-methylethanolamine N-methyltransferase: GQA70_13605.
3) Phosphatidyl-N-dimethylethanolamine <=> Phosphatidylcholine. S-Adenosyl-L-methionine + Phosphatidyl-N-dimethylethanolamine <=> S-Adenosyl-L-homocysteine + Phosphatidylcholine (R01320, EC 2.1.1.71). Catalysed by phosphatidylethanolamine/phosphatidyl-N-methylethanolamine N-methyltransferase: GQA70_13605.

Phosphatidylethanolamine (PE) biosynthesis, PA => PS => PE (module M00093, complete in this genome)
1) Phosphatidate <=> CDP-diacylglycerol. CTP + Phosphatidate <=> Diphosphate + CDP-diacylglycerol (R01799, EC 2.7.7.41). Catalysed by phosphatidate cytidylyltransferase: GQA70_09945.
2) CDP-diacylglycerol <=> Phosphatidylserine. CDP-diacylglycerol + L-Serine <=> CMP + Phosphatidylserine (R01800, EC 2.7.8.8). Catalysed by CDP-diacylglycerol---serine O-phosphatidyltransferase: pssA (GQA70_13600).
3) Phosphatidylserine <=> Phosphatidylethanolamine. Phosphatidylserine <=> Phosphatidylethanolamine + CO2 (R02055, EC 4.1.1.65). Catalysed by phosphatidylserine decarboxylase: GQA70_13595.

Arginine biosynthesis, ornithine => arginine (module M00844, complete in this genome)
1) Carbamoyl phosphate + L-Ornithine <=> L-Citrulline. Carbamoyl phosphate + L-Ornithine <=> Orthophosphate + L-Citrulline (R01398, EC 2.1.3.3). Catalysed by ornithine carbamoyltransferase: argF (GQA70_14735).
2) L-Citrulline + L-Aspartate <=> N-(L-Arginino)succinate. ATP + L-Citrulline + L-Aspartate <=> AMP + Diphosphate + N-(L-Arginino)succinate (R01954, EC 6.3.4.5). Catalysed by argininosuccinate synthase: GQA70_19295.
3) N-(L-Arginino)succinate <=> L-Arginine + Fumarate. N-(L-Arginino)succinate <=> Fumarate + L-Arginine (R01086, EC 4.3.2.1). Catalysed by argininosuccinate lyase: argH (GQA70_18920).

GDP-Man biosynthesis, Fru-6P => GDP-Man (module M01000, complete in this genome)
1) D-Fructose 6-phosphate <=> D-Mannose 6-phosphate. D-Mannose 6-phosphate <=> D-Fructose 6-phosphate (R00772, EC 5.3.1.8). Catalysed by mannose-1-phosphate guanylyltransferase / mannose-6-phosphate isomerase: GQA70_19690.
2) D-Mannose 6-phosphate <=> D-Mannose 1-phosphate (R01818, EC 5.4.2.8). Catalysed by phosphomannomutase: GQA70_18425.
3) D-Mannose 1-phosphate <=> GDP-mannose. GTP + D-Mannose 1-phosphate <=> Diphosphate + GDP-mannose (R00885, EC 2.7.7.13). Catalysed by mannose-1-phosphate guanylyltransferase / mannose-6-phosphate isomerase: GQA70_19690.

Cysteine biosynthesis, serine => cysteine (module M00021, complete in this genome)
1) L-Serine <=> O-Acetyl-L-serine. L-Serine + Acetyl-CoA <=> O-Acetyl-L-serine + CoA (R00586, EC 2.3.1.30). Catalysed by serine O-acetyltransferase: cysE (GQA70_08140).
2) O-Acetyl-L-serine + Hydrogen sulfide <=> L-Cysteine. O-Acetyl-L-serine + Hydrogen sulfide <=> L-Cysteine + Acetate (R00897, EC 2.5.1.47). Catalysed by cysteine synthase: GQA70_08270, GQA70_18775.

Glutathione biosynthesis, glutamate => glutathione (module M00118, complete in this genome)
1) L-Glutamate <=> gamma-L-Glutamyl-L-cysteine. ATP + L-Glutamate + L-Cysteine <=> ADP + Orthophosphate + gamma-L-Glutamyl-L-cysteine (R00894, EC 6.3.2.2). Catalysed by glutamate---cysteine ligase: GQA70_03245.
2) gamma-L-Glutamyl-L-cysteine <=> Glutathione. ATP + gamma-L-Glutamyl-L-cysteine + Glycine <=> ADP + Orthophosphate + Glutathione (R00497, EC 6.3.2.3). Catalysed by glutathione synthase: gshB (GQA70_16280).

CAM (Crassulacean acid metabolism), light (module M00169, complete in this genome)
1) (S)-Malate <=> Pyruvate + CO2. (S)-Malate + NADP+ <=> Pyruvate + CO2 + NADPH + H+ (R00216, EC 1.1.1.40). Catalysed by malate dehydrogenase (oxaloacetate-decarboxylating)(NADP+): GQA70_02420, GQA70_19315.
2) Pyruvate <=> Phosphoenolpyruvate. ATP + Pyruvate + Orthophosphate <=> AMP + Phosphoenolpyruvate + Diphosphate (R00206, EC 2.7.9.1). Catalysed by pyruvate, orthophosphate dikinase: GQA70_11340.

Proline degradation, proline => glutamate (module M00970, complete in this genome)
1) L-Proline <=> (S)-1-Pyrroline-5-carboxylate. L-Proline + Quinone <=> (S)-1-Pyrroline-5-carboxylate + Hydroquinone (R01253, EC 1.5.5.2). Catalysed by RHH-type transcriptional regulator, proline utilization regulon repressor / proline dehydrogenase / delta 1-pyrroline-5-carboxylate dehydrogenase: putA (GQA70_16135).
2) (S)-1-Pyrroline-5-carboxylate <=> L-Glutamate 5-semialdehyde. L-Glutamate 5-semialdehyde <=> (S)-1-Pyrroline-5-carboxylate + H2O (R03314). Non-enzymatic.
3) L-Glutamate 5-semialdehyde <=> L-Glutamate. L-Glutamate 5-semialdehyde + NADP+ + H2O <=> L-Glutamate + NADPH + H+ (R13148, EC 1.2.1.88). Catalysed by RHH-type transcriptional regulator, proline utilization regulon repressor / proline dehydrogenase / delta 1-pyrroline-5-carboxylate dehydrogenase: putA.

UDP-GlcA/GalA biosynthesis, UDP-Glc => UDP-GlcA => UDP-GalA (module M00999, complete in this genome)
1) UDP-glucose <=> UDP-glucuronate. UDP-glucose + H2O + 2 NAD+ <=> UDP-glucuronate + 2 NADH + 2 H+ (R00286, EC 1.1.1.22). Catalysed by UDPglucose 6-dehydrogenase: GQA70_18430.
2) UDP-glucuronate <=> UDP-D-galacturonate (R01385, EC 5.1.3.6). Catalysed by UDP-glucuronate 4-epimerase: GQA70_07840, GQA70_20140, GQA70_20155.

UDP-Galf biosynthesis, UDP-Glc => UDP-Galf (module M01004, complete in this genome)
1) UDP-glucose <=> UDP-alpha-D-galactose (R00291, EC 5.1.3.2). Catalysed by UDP-glucose 4-epimerase: galE (GQA70_00970), GQA70_19435.
2) UDP-alpha-D-galactose <=> UDP-alpha-D-galactofuranose (R00505, EC 5.4.99.9). Catalysed by UDP-galactopyranose mutase: glf (GQA70_19700).

beta-Oxidation (module M00087, partly present)
1) Palmitoyl-CoA <=> trans-Hexadec-2-enoyl-CoA. Palmitoyl-CoA + FAD <=> trans-Hexadec-2-enoyl-CoA + FADH2 (R01279, EC 1.3.8.7, 1.3.8.8). Catalysed by acyl-CoA dehydrogenase: GQA70_21495; long-chain-acyl-CoA dehydrogenase: GQA70_11760.
2) trans-Hexadec-2-enoyl-CoA <=> (S)-3-Hydroxyhexadecanoyl-CoA. (S)-3-Hydroxyhexadecanoyl-CoA <=> trans-Hexadec-2-enoyl-CoA + H2O (R04738, EC 4.2.1.17). Catalysed by 3-hydroxyacyl-CoA dehydrogenase / enoyl-CoA hydratase / 3-hydroxybutyryl-CoA epimerase: GQA70_11775.
3) (S)-3-Hydroxyhexadecanoyl-CoA <=> 3-Oxopalmitoyl-CoA. (S)-3-Hydroxyhexadecanoyl-CoA + NAD+ <=> 3-Oxopalmitoyl-CoA + NADH + H+ (R04737, EC 1.1.1.35). Catalysed by 3-hydroxyacyl-CoA dehydrogenase / enoyl-CoA hydratase / 3-hydroxybutyryl-CoA epimerase: GQA70_11775.
4) 3-Oxopalmitoyl-CoA <=> Tetradecanoyl-CoA + Acetyl-CoA. Reaction R03991. No gene is listed for this step.
5) Tetradecanoyl-CoA <=> trans-Tetradec-2-enoyl-CoA. Tetradecanoyl-CoA + FAD <=> trans-Tetradec-2-enoyl-CoA + FADH2 (R03990, EC 1.3.8.7, 1.3.8.8). Catalysed by acyl-CoA dehydrogenase: GQA70_21495; long-chain-acyl-CoA dehydrogenase: GQA70_11760.
6) trans-Tetradec-2-enoyl-CoA <=> (S)-3-Hydroxytetradecanoyl-CoA. (S)-3-Hydroxytetradecanoyl-CoA <=> trans-Tetradec-2-enoyl-CoA + H2O (R04740, EC 4.2.1.17). Catalysed by 3-hydroxyacyl-CoA dehydrogenase / enoyl-CoA hydratase / 3-hydroxybutyryl-CoA epimerase: GQA70_11775.
7) (S)-3-Hydroxytetradecanoyl-CoA <=> 3-Oxotetradecanoyl-CoA. (S)-3-Hydroxytetradecanoyl-CoA + NAD+ <=> 3-Oxotetradecanoyl-CoA + NADH (R04739, EC 1.1.1.35). Catalysed by 3-hydroxyacyl-CoA dehydrogenase / enoyl-CoA hydratase / 3-hydroxybutyryl-CoA epimerase: GQA70_11775.
8) 3-Oxotetradecanoyl-CoA <=> Lauroyl-CoA + Acetyl-CoA. Reaction R03858. No gene is listed for this step.
9) Lauroyl-CoA <=> 2-trans-Dodecenoyl-CoA. Lauroyl-CoA + FAD <=> 2-trans-Dodecenoyl-CoA + FADH2 (R03857, EC 1.3.8.7, 1.3.8.8). Catalysed by acyl-CoA dehydrogenase: GQA70_21495; long-chain-acyl-CoA dehydrogenase: GQA70_11760.
10) 2-trans-Dodecenoyl-CoA <=> (S)-3-Hydroxydodecanoyl-CoA. (S)-3-Hydroxydodecanoyl-CoA <=> 2-trans-Dodecenoyl-CoA + H2O (R04170, EC 4.2.1.17). Catalysed by 3-hydroxyacyl-CoA dehydrogenase / enoyl-CoA hydratase / 3-hydroxybutyryl-CoA epimerase: GQA70_11775.
11) (S)-3-Hydroxydodecanoyl-CoA <=> 3-Oxododecanoyl-CoA. (S)-3-Hydroxydodecanoyl-CoA + NAD+ <=> 3-Oxododecanoyl-CoA + NADH + H+ (R04741, EC 1.1.1.35). Catalysed by 3-hydroxyacyl-CoA dehydrogenase / enoyl-CoA hydratase / 3-hydroxybutyryl-CoA epimerase: GQA70_11775.
12) 3-Oxododecanoyl-CoA <=> Decanoyl-CoA + Acetyl-CoA. Reaction R04742. No gene is listed for this step.
13) Decanoyl-CoA <=> trans-Dec-2-enoyl-CoA. Decanoyl-CoA + FAD <=> trans-Dec-2-enoyl-CoA + FADH2 (R04754, EC 1.3.8.7, 1.3.8.8). Catalysed by acyl-CoA dehydrogenase: GQA70_21495; long-chain-acyl-CoA dehydrogenase: GQA70_11760.
14) trans-Dec-2-enoyl-CoA <=> (S)-Hydroxydecanoyl-CoA. (S)-Hydroxydecanoyl-CoA <=> trans-Dec-2-enoyl-CoA + H2O (R04744, EC 4.2.1.17). Catalysed by 3-hydroxyacyl-CoA dehydrogenase / enoyl-CoA hydratase / 3-hydroxybutyryl-CoA epimerase: GQA70_11775.
15) (S)-Hydroxydecanoyl-CoA <=> 3-Oxodecanoyl-CoA. Reaction R04743. No gene is listed for this step.
16) 3-Oxodecanoyl-CoA <=> Octanoyl-CoA + Acetyl-CoA. Reaction R03778. No gene is listed for this step.
17) Octanoyl-CoA <=> trans-Oct-2-enoyl-CoA. Octanoyl-CoA + FAD <=> trans-Oct-2-enoyl-CoA + FADH2 (R03777, EC 1.3.8.7, 1.3.8.8). Catalysed by acyl-CoA dehydrogenase: GQA70_21495; long-chain-acyl-CoA dehydrogenase: GQA70_11760.
18) trans-Oct-2-enoyl-CoA <=> (S)-3-Hydroxyoctanoyl-CoA. (S)-3-Hydroxyoctanoyl-CoA <=> trans-Oct-2-enoyl-CoA + H2O (R04746, EC 4.2.1.17). Catalysed by 3-hydroxyacyl-CoA dehydrogenase / enoyl-CoA hydratase / 3-hydroxybutyryl-CoA epimerase: GQA70_11775.
19) (S)-3-Hydroxyoctanoyl-CoA <=> 3-Oxooctanoyl-CoA. (S)-3-Hydroxyoctanoyl-CoA + NAD+ <=> 3-Oxooctanoyl-CoA + NADH + H+ (R04745, EC 1.1.1.35). Catalysed by 3-hydroxyacyl-CoA dehydrogenase / enoyl-CoA hydratase / 3-hydroxybutyryl-CoA epimerase: GQA70_11775.
20) 3-Oxooctanoyl-CoA <=> Hexanoyl-CoA + Acetyl-CoA. Reaction R04747. No gene is listed for this step.
21) Hexanoyl-CoA <=> trans-Hex-2-enoyl-CoA. Hexanoyl-CoA + FAD <=> trans-Hex-2-enoyl-CoA + FADH2 (R04751, EC 1.3.8.1, 1.3.8.7, 1.3.8.8). Catalysed by butyryl-CoA dehydrogenase: GQA70_06035; acyl-CoA dehydrogenase: GQA70_21495; long-chain-acyl-CoA dehydrogenase: GQA70_11760.
22) trans-Hex-2-enoyl-CoA <=> (S)-Hydroxyhexanoyl-CoA. (S)-Hydroxyhexanoyl-CoA <=> trans-Hex-2-enoyl-CoA + H2O (R04749, EC 4.2.1.17). Catalysed by 3-hydroxyacyl-CoA dehydrogenase / enoyl-CoA hydratase / 3-hydroxybutyryl-CoA epimerase: GQA70_11775.
23) (S)-Hydroxyhexanoyl-CoA <=> 3-Oxohexanoyl-CoA. (S)-Hydroxyhexanoyl-CoA + NAD+ <=> 3-Oxohexanoyl-CoA + NADH + H+ (R04748, EC 1.1.1.35). Catalysed by 3-hydroxyacyl-CoA dehydrogenase / enoyl-CoA hydratase / 3-hydroxybutyryl-CoA epimerase: GQA70_11775.
24) 3-Oxohexanoyl-CoA <=> Butanoyl-CoA + Acetyl-CoA. Acetyl-CoA + Butanoyl-CoA <=> CoA + 3-Oxohexanoyl-CoA (R01177, EC 2.3.1.9). Catalysed by acetyl-CoA C-acetyltransferase: GQA70_03265, GQA70_11770, GQA70_16355, GQA70_18770, GQA70_18985.
25) Butanoyl-CoA <=> Crotonoyl-CoA. Butanoyl-CoA + FAD <=> FADH2 + Crotonoyl-CoA (R01175, EC 1.3.8.1, 1.3.8.7). Catalysed by butyryl-CoA dehydrogenase: GQA70_06035; acyl-CoA dehydrogenase: GQA70_21495.
26) Crotonoyl-CoA <=> (S)-3-Hydroxybutanoyl-CoA. (S)-3-Hydroxybutanoyl-CoA <=> Crotonoyl-CoA + H2O (R03026, EC 4.2.1.150, 4.2.1.17). Catalysed by short-chain-enoyl-CoA hydratase: GQA70_05285, GQA70_19620; 3-hydroxyacyl-CoA dehydrogenase / enoyl-CoA hydratase / 3-hydroxybutyryl-CoA epimerase: GQA70_11775.
27) (S)-3-Hydroxybutanoyl-CoA <=> Acetoacetyl-CoA. (S)-3-Hydroxybutanoyl-CoA + NAD+ <=> Acetoacetyl-CoA + NADH + H+ (R01975, EC 1.1.1.35). Catalysed by 3-hydroxyacyl-CoA dehydrogenase / enoyl-CoA hydratase / 3-hydroxybutyryl-CoA epimerase: GQA70_11775.
28) Acetoacetyl-CoA <=> Acetyl-CoA. Reaction R00238 (GQA70_03265, GQA70_11770, GQA70_16355, GQA70_18770, GQA70_18985), as in step 1 of module M00373.

3-Hydroxypropionate bi-cycle (module M00376, partly present)
1) Acetyl-CoA <=> Malonyl-CoA. Reaction R00742 (accC, GQA70_15370, GQA70_01190, accB), as in step 1 of module M00082.
2) Malonyl-CoA <=> 3-Oxopropanoate. Reaction R00740. No gene is listed for this step.
3) 3-Oxopropanoate <=> 3-Hydroxypropanoate. Reaction R09289. No gene is listed for this step.
4) 3-Hydroxypropanoate <=> 3-Hydroxypropionyl-CoA. Reaction R09286. No gene is listed for this step.
5) 3-Hydroxypropionyl-CoA <=> Propenoyl-CoA. 3-Hydroxypropionyl-CoA <=> Propenoyl-CoA + H2O (R03045, EC 4.2.1.17). Catalysed by 3-hydroxyacyl-CoA dehydrogenase / enoyl-CoA hydratase / 3-hydroxybutyryl-CoA epimerase: GQA70_11775.
6) Propenoyl-CoA <=> Propanoyl-CoA. Propanoyl-CoA + NADP+ <=> Propenoyl-CoA + NADPH + H+ (R00919, EC 1.3.1.-). Catalysed by acrylyl-CoA reductase (NADPH): GQA70_11220.
7) Propanoyl-CoA <=> (S)-Methylmalonyl-CoA. Reaction R01859 (GQA70_11420, GQA70_11445), as in step 12 of module M00373.
8) (S)-Methylmalonyl-CoA <=> (R)-Methylmalonyl-CoA. Reaction R02765 (mce), as in step 13 of module M00373.
9) (R)-Methylmalonyl-CoA <=> Succinyl-CoA. Reaction R00833 (scpA), as in step 14 of module M00373.
10) Succinyl-CoA <=> Succinate. Reaction R00406. No gene is listed for this step.
11) Succinate <=> Fumarate. Reaction R02164 (GQA70_04825, sdhB, sdhC, GQA70_04820), as in step 8 of module M00009.
